One carbon pool by folate in Arabidopsis thaliana
Subsystem of test (samseaver/omic_amn_mm), a genome-scale metabolic model of Arabidopsis thaliana. It holds 8 reactions and 7 genes.
The model file names no subsystems; reactions are grouped by the subsystem or pathway that their identifiers have in BiGG, VMH, KEGG or MetaCyc, so a group may be only a fragment of its pathway.

reaction | equation | compartment | EC | gene rule | PMID
rxn00907_d0_f: 5,10-methylenetetrahydrofolate:NADP+ oxidoreductase | NADP + 5-10-Methylenetetrahydrofolate -> NADPH + 5-10-Methenyltetrahydrofolate | stroma | 1.5.1.5 | AT4G00600 or EMB3127 | -
rxn01211_d0_f: 5,10-Methenyltetrahydrofolate 5-hydrolase(decyclizing) | H2O + 5-10-Methenyltetrahydrofolate -> H+ + 10-Formyltetrahydrofolate | stroma | 3.5.4.9 | AT4G00600 or EMB3127 | -
rxn01211_d0_r: 5,10-Methenyltetrahydrofolate 5-hydrolase(decyclizing) | H+ + 10-Formyltetrahydrofolate -> H2O + 5-10-Methenyltetrahydrofolate | stroma | 3.5.4.9 | - | -
rxn01652_d0_f: S-Aminomethyldihydrolipoylprotein:(6S)-tetrahydrofolate | H2O + 5-10-Methenyltetrahydrofolate -> H+ + 5-Formyltetrahydrofolate | stroma | 2.1.2.10 | SHM1 or SHM3 or SHM7 | -
rxn01652_d0_r: S-Aminomethyldihydrolipoylprotein:(6S)-tetrahydrofolate | H+ + 5-Formyltetrahydrofolate -> H2O + 5-10-Methenyltetrahydrofolate | stroma | 2.1.2.10 | - | -
rxn00907_d0_r: 5,10-methylenetetrahydrofolate:NADP+ oxidoreductase | NADPH + 5-10-Methenyltetrahydrofolate -> NADP + 5-10-Methylenetetrahydrofolate | stroma | 1.5.1.5 | - | -
rxn04954_c0_f: 5-methyltetrahydrofolate:NAD+ oxidoreductase | NAD + 5-Methyltetrahydrofolate -> NADH + H+ + 5-10-Methylenetetrahydrofolate | cytosol | 1.5.1.20 | MTHFR1 or MTHFR2 | -
rxn04954_c0_r: 5-methyltetrahydrofolate:NAD+ oxidoreductase | NADH + H+ + 5-10-Methylenetetrahydrofolate -> NAD + 5-Methyltetrahydrofolate | cytosol | 1.5.1.20 | - | -

Genes: AT4G00600, EMB3127, SHM1, SHM3, SHM7, MTHFR1, MTHFR2